Path2Models BMID000000141743: Caprolactam degradation
Organism: Klebsiella oxytoca (strain ATCC 8724 / DSM 4798 / JCM 20051 / NBRC 3318 / NRRL B-199 / KCTC 1686)
2 reactions and 5 genes.
The model assigns no subsystems; reactions are grouped by the KEGG pathway of their KEGG reaction, so a group may be only a fragment of its pathway. Arrows are two-way because the pipeline did not curate directions.

reaction | equation | compartment | EC | gene rule | PMID
(3S)-3-hydroxyacyl-CoA hydro-lyase | H2O + 2,3-didehydroadipoyl-CoA ⇌ 3-hydroxyadipyl-CoA | intracellular | 4.2.1.17 | KOX_19445 or KOX_07835 or KOX_26655 | -
(S)-3-hydroxyacyl-CoA:NAD+ oxidoreductase | H(+) + NADH(2-) + 3-oxoadipyl-CoA(5-) ⇌ 3-hydroxyadipyl-CoA + NAD(+) | intracellular | 1.1.1.157, 1.1.1.35 | KOX_19455 or KOX_07835 or KOX_26655 or MetaCyc_GH6O_3955_MONOMER | -